Fatty acid metabolism - Lactococcus lactis subsp. cremoris NZ9000
KEGG pathway lln01212
Organism: Lactococcus lactis subsp. cremoris NZ9000 (Prokaryotes > Bacteria > Bacilli > Lactococcus)
The steps and any description are KEGG's general ones. This genome's genes are matched to them by orthology.
Class: Pathway map

## Fatty acid biosynthesis, elongation (module M00083, complete in this genome)
Step 1: Acetyl-[acyl-carrier protein] + Malonyl-[acyl-carrier protein] => Acetoacetyl-[acp]. Acetyl-[acyl-carrier protein] + Malonyl-[acyl-carrier protein] <=> Acetoacetyl-[acp] + CO2 + Acyl-carrier protein (R04355, EC 2.3.1.179). Catalysed by 3-oxoacyl-[acyl-carrier-protein] synthase II: LLNZ_09195.
Step 2: Acetoacetyl-[acp] => (3R)-3-Hydroxybutanoyl-[acyl-carrier protein]. (3R)-3-Hydroxybutanoyl-[acyl-carrier protein] + NADP+ <=> Acetoacetyl-[acp] + NADPH + H+ (R04533, EC 1.1.1.100). Catalysed by 3-oxoacyl-[acyl-carrier protein] reductase: fabG (LLNZ_09095), fabG (LLNZ_09200).
Step 3: (3R)-3-Hydroxybutanoyl-[acyl-carrier protein] => But-2-enoyl-[acyl-carrier protein]. (3R)-3-Hydroxybutanoyl-[acyl-carrier protein] <=> But-2-enoyl-[acyl-carrier protein] + H2O (R04428, EC 4.2.1.59). Catalysed by 3-hydroxyacyl-[acyl-carrier-protein] dehydratase: LLNZ_02770, fabZ (LLNZ_09185).
Step 4: But-2-enoyl-[acyl-carrier protein] => Butyryl-[acp]. Butyryl-[acp] + NAD+ <=> But-2-enoyl-[acyl-carrier protein] + NADH + H+ (R04429, EC 1.3.1.9). Catalysed by enoyl-[acyl-carrier protein] reductase I: LLNZ_02775. Alternatively: Butyryl-[acp] + NADP+ <=> But-2-enoyl-[acyl-carrier protein] + NADPH + H+ (R04430, EC 1.3.1.10). Catalysed by enoyl-[acyl-carrier protein] reductase I: LLNZ_02775.
Step 5: Butyryl-[acp] + Malonyl-[acyl-carrier protein] => 3-Oxohexanoyl-[acp]. Butyryl-[acp] + Malonyl-[acyl-carrier protein] <=> 3-Oxohexanoyl-[acp] + CO2 + Acyl-carrier protein (R04952, EC 2.3.1.179). Catalysed by 3-oxoacyl-[acyl-carrier-protein] synthase II: LLNZ_09195.
Step 6: 3-Oxohexanoyl-[acp] => (3R)-3-Hydroxyhexanoyl-[acyl-carrier protein]. (3R)-3-Hydroxyhexanoyl-[acyl-carrier protein] + NADP+ <=> 3-Oxohexanoyl-[acp] + NADPH + H+ (R04953, EC 1.1.1.100). Catalysed by 3-oxoacyl-[acyl-carrier protein] reductase: fabG.
Step 7: (3R)-3-Hydroxyhexanoyl-[acyl-carrier protein] => trans-Hex-2-enoyl-[acp]. (3R)-3-Hydroxyhexanoyl-[acyl-carrier protein] <=> trans-Hex-2-enoyl-[acp] + H2O (R04954, EC 4.2.1.59). Catalysed by 3-hydroxyacyl-[acyl-carrier-protein] dehydratase: LLNZ_02770, fabZ.
Step 8: trans-Hex-2-enoyl-[acp] => Hexanoyl-[acp]. Hexanoyl-[acp] + NAD+ <=> trans-Hex-2-enoyl-[acp] + NADH + H+ (R04955, EC 1.3.1.9). Catalysed by enoyl-[acyl-carrier protein] reductase I: LLNZ_02775. Alternatively: Hexanoyl-[acp] + NADP+ <=> trans-Hex-2-enoyl-[acp] + NADPH + H+ (R04956, EC 1.3.1.10). Catalysed by enoyl-[acyl-carrier protein] reductase I: LLNZ_02775.
Step 9: Hexanoyl-[acp] + Malonyl-[acyl-carrier protein] => 3-Oxooctanoyl-[acp]. Hexanoyl-[acp] + Malonyl-[acyl-carrier protein] <=> 3-Oxooctanoyl-[acp] + CO2 + Acyl-carrier protein (R04957, EC 2.3.1.179). Catalysed by 3-oxoacyl-[acyl-carrier-protein] synthase II: LLNZ_09195.
Step 10: 3-Oxooctanoyl-[acp] => (3R)-3-Hydroxyoctanoyl-[acyl-carrier protein]. (3R)-3-Hydroxyoctanoyl-[acyl-carrier protein] + NADP+ <=> 3-Oxooctanoyl-[acp] + NADPH + H+ (R04536, EC 1.1.1.100). Catalysed by 3-oxoacyl-[acyl-carrier protein] reductase: fabG.
Step 11: (3R)-3-Hydroxyoctanoyl-[acyl-carrier protein] => trans-Oct-2-enoyl-[acp]. (3R)-3-Hydroxyoctanoyl-[acyl-carrier protein] <=> trans-Oct-2-enoyl-[acp] + H2O (R04537, EC 4.2.1.59). Catalysed by 3-hydroxyacyl-[acyl-carrier-protein] dehydratase: LLNZ_02770, fabZ.
Step 12: trans-Oct-2-enoyl-[acp] => Octanoyl-[acp]. Octanoyl-[acp] + NAD+ <=> trans-Oct-2-enoyl-[acp] + NADH + H+ (R04958, EC 1.3.1.9). Catalysed by enoyl-[acyl-carrier protein] reductase I: LLNZ_02775. Alternatively: Octanoyl-[acp] + NADP+ <=> trans-Oct-2-enoyl-[acp] + NADPH + H+ (R04959, EC 1.3.1.10). Catalysed by enoyl-[acyl-carrier protein] reductase I: LLNZ_02775.
Step 13: Octanoyl-[acp] + Malonyl-[acyl-carrier protein] => 3-Oxodecanoyl-[acp]. Octanoyl-[acp] + Malonyl-[acyl-carrier protein] <=> 3-Oxodecanoyl-[acp] + CO2 + Acyl-carrier protein (R04960, EC 2.3.1.179). Catalysed by 3-oxoacyl-[acyl-carrier-protein] synthase II: LLNZ_09195.
Step 14: 3-Oxodecanoyl-[acp] => (3R)-3-Hydroxydecanoyl-[acyl-carrier protein]. (3R)-3-Hydroxydecanoyl-[acyl-carrier protein] + NADP+ <=> 3-Oxodecanoyl-[acp] + NADPH (R04534, EC 1.1.1.100). Catalysed by 3-oxoacyl-[acyl-carrier protein] reductase: fabG.
Step 15: (3R)-3-Hydroxydecanoyl-[acyl-carrier protein] => trans-Dec-2-enoyl-[acp]. (3R)-3-Hydroxydecanoyl-[acyl-carrier protein] <=> trans-Dec-2-enoyl-[acp] + H2O (R04535, EC 4.2.1.59). Catalysed by 3-hydroxyacyl-[acyl-carrier-protein] dehydratase: LLNZ_02770, fabZ.
Step 16: trans-Dec-2-enoyl-[acp] => Decanoyl-[acp]. Decanoyl-[acp] + NAD+ <=> trans-Dec-2-enoyl-[acp] + NADH + H+ (R04961, EC 1.3.1.9). Catalysed by enoyl-[acyl-carrier protein] reductase I: LLNZ_02775. Alternatively: Decanoyl-[acp] + NADP+ <=> trans-Dec-2-enoyl-[acp] + NADPH + H+ (R04962, EC 1.3.1.10). Catalysed by enoyl-[acyl-carrier protein] reductase I: LLNZ_02775.
Step 17: Decanoyl-[acp] + Malonyl-[acyl-carrier protein] => 3-Oxododecanoyl-[acp]. Decanoyl-[acp] + Malonyl-[acyl-carrier protein] <=> 3-Oxododecanoyl-[acp] + CO2 + Acyl-carrier protein (R04963, EC 2.3.1.179). Catalysed by 3-oxoacyl-[acyl-carrier-protein] synthase II: LLNZ_09195.
Step 18: 3-Oxododecanoyl-[acp] => (3R)-3-Hydroxydodecanoyl-[acyl-carrier protein]. (3R)-3-Hydroxydodecanoyl-[acyl-carrier protein] + NADP+ <=> 3-Oxododecanoyl-[acp] + NADPH + H+ (R04964, EC 1.1.1.100). Catalysed by 3-oxoacyl-[acyl-carrier protein] reductase: fabG.
Step 19: (3R)-3-Hydroxydodecanoyl-[acyl-carrier protein] => trans-Dodec-2-enoyl-[acp]. (3R)-3-Hydroxydodecanoyl-[acyl-carrier protein] <=> trans-Dodec-2-enoyl-[acp] + H2O (R04965, EC 4.2.1.59). Catalysed by 3-hydroxyacyl-[acyl-carrier-protein] dehydratase: LLNZ_02770, fabZ.
Step 20: trans-Dodec-2-enoyl-[acp] => Dodecanoyl-[acyl-carrier protein]. Dodecanoyl-[acyl-carrier protein] + NAD+ <=> trans-Dodec-2-enoyl-[acp] + NADH + H+ (R04724, EC 1.3.1.9). Catalysed by enoyl-[acyl-carrier protein] reductase I: LLNZ_02775. Alternatively: Dodecanoyl-[acyl-carrier protein] + NADP+ <=> trans-Dodec-2-enoyl-[acp] + NADPH + H+ (R04725, EC 1.3.1.10). Catalysed by enoyl-[acyl-carrier protein] reductase I: LLNZ_02775.
Step 21: Dodecanoyl-[acyl-carrier protein] + Malonyl-[acyl-carrier protein] => 3-Oxotetradecanoyl-[acp]. Dodecanoyl-[acyl-carrier protein] + Malonyl-[acyl-carrier protein] <=> 3-Oxotetradecanoyl-[acp] + CO2 + Acyl-carrier protein (R04726, EC 2.3.1.179). Catalysed by 3-oxoacyl-[acyl-carrier-protein] synthase II: LLNZ_09195.
Step 22: 3-Oxotetradecanoyl-[acp] => (3R)-3-Hydroxytetradecanoyl-[acyl-carrier protein]. (3R)-3-Hydroxytetradecanoyl-[acyl-carrier protein] + NADP+ <=> 3-Oxotetradecanoyl-[acp] + NADPH + H+ (R04566, EC 1.1.1.100). Catalysed by 3-oxoacyl-[acyl-carrier protein] reductase: fabG.
Step 23: (3R)-3-Hydroxytetradecanoyl-[acyl-carrier protein] => trans-Tetradec-2-enoyl-[acp]. (3R)-3-Hydroxytetradecanoyl-[acyl-carrier protein] <=> trans-Tetradec-2-enoyl-[acp] + H2O (R04568, EC 4.2.1.59). Catalysed by 3-hydroxyacyl-[acyl-carrier-protein] dehydratase: LLNZ_02770, fabZ.
Step 24: trans-Tetradec-2-enoyl-[acp] => Tetradecanoyl-[acp]. Tetradecanoyl-[acp] + NAD+ <=> trans-Tetradec-2-enoyl-[acp] + NADH + H+ (R04966, EC 1.3.1.9). Catalysed by enoyl-[acyl-carrier protein] reductase I: LLNZ_02775. Alternatively: Tetradecanoyl-[acp] + NADP+ <=> trans-Tetradec-2-enoyl-[acp] + NADPH + H+ (R04967, EC 1.3.1.10). Catalysed by enoyl-[acyl-carrier protein] reductase I: LLNZ_02775.
Step 25: Tetradecanoyl-[acp] + Malonyl-[acyl-carrier protein] => 3-Oxohexadecanoyl-[acp]. Tetradecanoyl-[acp] + Malonyl-[acyl-carrier protein] <=> 3-Oxohexadecanoyl-[acp] + CO2 + Acyl-carrier protein (R04968, EC 2.3.1.179). Catalysed by 3-oxoacyl-[acyl-carrier-protein] synthase II: LLNZ_09195.
Step 26: 3-Oxohexadecanoyl-[acp] => (3R)-3-Hydroxypalmitoyl-[acyl-carrier protein]. (3R)-3-Hydroxypalmitoyl-[acyl-carrier protein] + NADP+ <=> 3-Oxohexadecanoyl-[acp] + NADPH + H+ (R04543, EC 1.1.1.100). Catalysed by 3-oxoacyl-[acyl-carrier protein] reductase: fabG.
Step 27: (3R)-3-Hydroxypalmitoyl-[acyl-carrier protein] => trans-Hexadec-2-enoyl-[acp]. (3R)-3-Hydroxypalmitoyl-[acyl-carrier protein] <=> trans-Hexadec-2-enoyl-[acp] + H2O (R04544, EC 4.2.1.59). Catalysed by 3-hydroxyacyl-[acyl-carrier-protein] dehydratase: LLNZ_02770, fabZ.
Step 28: trans-Hexadec-2-enoyl-[acp] => Hexadecanoyl-[acp]. Hexadecanoyl-[acp] + NAD+ <=> trans-Hexadec-2-enoyl-[acp] + NADH + H+ (R04969, EC 1.3.1.9). Catalysed by enoyl-[acyl-carrier protein] reductase I: LLNZ_02775. Alternatively: Hexadecanoyl-[acp] + NADP+ <=> trans-Hexadec-2-enoyl-[acp] + NADPH + H+ (R04970, EC 1.3.1.10). Catalysed by enoyl-[acyl-carrier protein] reductase I: LLNZ_02775.

## Fatty acid biosynthesis, initiation (module M00082, complete in this genome)
Step 1: Acetyl-CoA => Malonyl-CoA. ATP + Acetyl-CoA + HCO3- <=> ADP + Orthophosphate + Malonyl-CoA (R00742, EC 6.4.1.2). Catalysed by acetyl-CoA carboxylase, biotin carboxylase subunit: LLNZ_09180; acetyl-CoA carboxylase carboxyl transferase subunit alpha: LLNZ_09170; acetyl-CoA carboxylase carboxyl transferase subunit beta: LLNZ_09175; acetyl-CoA carboxylase biotin carboxyl carrier protein: LLNZ_09190.
Step 2: Malonyl-CoA => Malonyl-[acyl-carrier protein]. Malonyl-CoA + Acyl-carrier protein <=> CoA + Malonyl-[acyl-carrier protein] (R01626, EC 2.3.1.39). Catalysed by [acyl-carrier-protein] S-malonyltransferase: LLNZ_09205.
Step 3: From the substrate of step 1: Acetyl-CoA => Acetyl-[acyl-carrier protein]. Reaction R01624. No gene is listed for this step.
Step 4: Acetyl-[acyl-carrier protein] + Malonyl-[acyl-carrier protein] => Acetoacetyl-[acp]. Reaction R04355 (LLNZ_09195), as in step 1 of module M00083.
Alternative to steps 3-4: Acetyl-CoA + Malonyl-[acyl-carrier protein] => Acetoacetyl-[acp]. Acetyl-CoA + Malonyl-[acyl-carrier protein] <=> Acetoacetyl-[acp] + CoA + CO2 (R10707, EC 2.3.1.180). Catalysed by 3-oxoacyl-[acyl-carrier-protein] synthase III: LLNZ_09215.

## Further reactions
3-Oxohexanoyl-CoA <=> Butanoyl-CoA + Acetyl-CoA. Acetyl-CoA + Butanoyl-CoA <=> CoA + 3-Oxohexanoyl-CoA (R01177, EC 2.3.1.9). Catalysed by acetyl-CoA C-acetyltransferase: LLNZ_04785.
Acetoacetyl-CoA <=> Acetyl-CoA. 2 Acetyl-CoA <=> CoA + Acetoacetyl-CoA (R00238, EC 2.3.1.9). Catalysed by acetyl-CoA C-acetyltransferase: LLNZ_04785.
Hexadecanoic acid => Palmitoyl-CoA. ATP + Hexadecanoic acid + CoA <=> AMP + Palmitoyl-CoA + Diphosphate (R01280, EC 6.2.1.3). Catalysed by long-chain-fatty-acid---CoA ligase: LLNZ_10130.
Hexadecanoyl-[acp] => 3-Oxostearoyl-[acp]. Hexadecanoyl-[acp] + Malonyl-[acyl-carrier protein] <=> 3-Oxostearoyl-[acp] + Acyl-carrier protein + CO2 (R07762, EC 2.3.1.179). Catalysed by 3-oxoacyl-[acyl-carrier-protein] synthase II: LLNZ_09195.
3-Oxostearoyl-[acp] => (3R)-3-Hydroxyoctadecanoyl-[acyl-carrier protein]. 3-Oxostearoyl-[acp] + NADPH + H+ <=> (3R)-3-Hydroxyoctadecanoyl-[acyl-carrier protein] + NADP+ (R07763, EC 1.1.1.100). Catalysed by 3-oxoacyl-[acyl-carrier protein] reductase: fabG.
(3R)-3-Hydroxyoctadecanoyl-[acyl-carrier protein] => (2E)-Octadecenoyl-[acp]. (3R)-3-Hydroxyoctadecanoyl-[acyl-carrier protein] <=> (2E)-Octadecenoyl-[acp] + H2O (R07764, EC 2.3.1.-, 4.2.1.-). Catalysed by 3-hydroxyacyl-[acyl-carrier-protein] dehydratase: LLNZ_02770, fabZ.
(2E)-Octadecenoyl-[acp] => Octadecanoyl-[acyl-carrier protein]. (2E)-Octadecenoyl-[acp] + NADH + H+ <=> Octadecanoyl-[acyl-carrier protein] + NAD+ (R07765, EC 1.3.1.9). Catalysed by enoyl-[acyl-carrier protein] reductase I: LLNZ_02775.

## Modules complete in this genome
beta-Oxidation, acyl-CoA synthesis (M00086)
Fatty acid biosynthesis, initiation (M00082)
Fatty acid biosynthesis, elongation (M00083)
